# Cardiolipin Biosynthesis CL(16:1(9Z)/14:0/18:2(9Z,12Z)/20:3(11Z,14Z,17Z)) (SMP0283740)

Organism: Mus musculus
Category: Metabolite Pathway / Metabolic

## Description
Cardiolipin (CL) is an important component of the inner mitochondrial membrane where it constitutes about 20% of the total lipid composition. It is essential for the optimal function of numerous enzymes that are involved in mitochondrial energy metabolism (Wikipedia). Cardiolipin biosynthesis occurs mainly in the mitochondria, but there also exists an alternative synthesis route for CDP-diacylglycerol that takes place in the endoplasmic reticulum. This second route may supplement this pathway. All membrane-localized enzymes are coloured dark green in the image. First, dihydroxyacetone phosphate (or glycerone phosphate) from glycolysis is used by the cytosolic enzyme glycerol-3-phosphate dehydrogenase [NAD(+)] to synthesize sn-glycerol 3-phosphate. Second, the mitochondrial outer membrane enzyme glycerol-3-phosphate acyltransferase esterifies an acyl-group to the sn-1 position of sn-glycerol 3-phosphate to form 1-acyl-sn-glycerol 3-phosphate (lysophosphatidic acid or LPA). Third, the enzyme 1-acyl-sn-glycerol-3-phosphate acyltransferase converts LPA into phosphatidic acid (PA or 1,2-diacyl-sn-glycerol 3-phosphate) by esterifying an acyl-group to the sn-2 position of the glycerol backbone. PA is then transferred to the inner mitochondrial membrane to continue cardiolipin synthesis. Fourth, magnesium-dependent phosphatidate cytidylyltransferase catalyzes the conversion of PA into CDP-diacylglycerol. Fifth, CDP-diacylglycerol--glycerol-3-phosphate 3-phosphatidyltransferase synthesizes phosphatidylglycerophosphate (PGP). Sixth, phosphatidylglycerophosphatase and protein-tyrosine phosphatase dephosphorylates PGP to form phosphatidylglycerol (PG). Last, cardiolipin synthase catalyzes the synthesis of cardiolipin by transferring a phosphatidyl group from a second CDP-diacylglycerol to PG. It requires a divalent metal cation cofactor.

## Reactions among these elements
1. Dihydroxyacetone phosphate + NADH => Glycerol 3-phosphate + NAD; catalyst: Glycerol-3-phosphate dehydrogenase [NAD(+)], cytoplasmic (Gpd1)

## Proteins
Glycerol-3-phosphate dehydrogenase [NAD(+)], cytoplasmic (Gpd1, P13707); Glycerol-3-phosphate dehydrogenase [NAD(+)], cytoplasmic (Gpd1, Q5DTS5); 1-Acyl-sn-glycerol-3-phosphate acyltransferase epsilon (Agpat5, Q9D1E8); 1-acyl-sn-glycerol-3-phosphate acyltransferase epsilon (Agpat5, Q8CGN6); Phosphatidate cytidylyltransferase 2 (Cds2, Q99L43); Phosphatidate cytidylyltransferase 2 (Cds2, Q6NSU1); CDP-diacylglycerol--glycerol-3-phosphate 3-phosphatidyltransferase, mitochondrial (Pgs1, Q8BHF7); CDP-diacylglycerol--glycerol-3-phosphate 3-phosphatidyltransferase, mitochondrial (Pgs1, Q8R4R7); Phosphatidylglycerophosphatase and protein-tyrosine phosphatase 1 (Ptpmt1, Q66GT5); Phosphatidylglycerophosphatase and protein-tyrosine phosphatase 1 (Ptpmt1, Q9D622); Glycerol-3-phosphate acyltransferase; Cardiolipin synthase

## Genes in the diagram
Gpam, Crls1

## Metabolites
CDP-DG(16:1(9Z)/14:0); Coenzyme A; Cytidine monophosphate; Cytidine triphosphate; Dihydroxyacetone phosphate; Glycerol 3-phosphate; Hydrogen Ion; LysoPA(16:1(9Z)/0:0); NAD; NADH; PA(16:1(9Z)/14:0); PG(16:0/16:0); PGP(16:1(9Z)/14:0); Phosphate; Pyrophosphate; Tetradecanoyl-CoA ; Water

## References
PMID 3027100, PMID 3755721, PMID 3015943, PMID 1721057, PMID 16682971, PMID 16141072